One subsystem of Empty model structure (qLSLab/integrate), a genome-scale metabolic model of an organism or community that the file does not name: 22 reactions and 12 genes.
The model file names no subsystems; reactions are grouped by the subsystem or pathway that their identifiers have in BiGG, VMH, KEGG or MetaCyc, so a group may be only a fragment of its pathway.

reaction | equation | compartment | EC | gene rule | PMID
Farnesyl-Diphosphate:Farnesyl-Diphosphate Farnesyltransferase | 2 farnesylPPc => Presqualene Diphosphate + Ppic | cytosol | - | G_ENSG00000079459 | -
Presqualene-Diphosphate Diphosphate-Lyase (Reducing, Squalene-Forming) | Presqualene Diphosphate + Hc + NADPHc => NADPc + Ppic + Squalene | cytosol | - | G_ENSG00000079459 | -
3Beta-Hydroxysteroid-4Alpha-Carboxylate 3-Dehydrogenase (Decarboxylating) | 4-Methylzymosterol-intermediate-1 + NADPc => 3 keto 4 methylzymosterol + CO2c + Hc + NADPHc | cytosol | - | G_ENSG00000147383 or G_ENSG00000183305 | -
3Beta-Hydroxysteroid 3-Dehydrogenase | 3 keto 4 methylzymosterol + 3 Hc + NADPc => 4Alpha-Methylzymosterol + NADPHc | cytosol | - | G_ENSG00000132196 | -
Methylsterol Monooxygenase | 4Alpha-Methylzymosterol + Hc + NADPHc + O2c => 4-Hydroxymethyl-5-Cholesta-8,24-Dien-3-Ol + H2Oc + NADPc | cytosol | - | G_ENSG00000052802 or G_ENSG00000170271 | -
Methylsterol Monooxygenase | 4-Hydroxymethyl-5-Cholesta-8,24-Dien-3-Ol + Hc + NADPHc + O2c => 4-Formyl-5-Cholesta-8,24-Dien-3-Ol + 2 H2Oc + NADPc | cytosol | - | G_ENSG00000052802 or G_ENSG00000170271 | -
Methylsterol Monooxygenase | 4-Formyl-5-Cholesta-8,24-Dien-3-Ol + Hc + NADPHc + O2c => 4-Carboxy-5-Cholesta-8,24-Dien-3-Ol + H2Oc + NADPc | cytosol | - | G_ENSG00000052802 or G_ENSG00000170271 | -
3Beta-Hydroxysteroid-4Alpha-Carboxylate 3-Dehydrogenase (Decarboxylating) | 4-Carboxy-5-Cholesta-8,24-Dien-3-Ol + NADPc => 5Alpha-Cholesta-8,24-Dien-3-One + CO2c + Hc + NADPHc | cytosol | - | G_ENSG00000147383 | -
3Beta-Hydroxysteroid 3-Dehydrogenase | 5Alpha-Cholesta-8,24-Dien-3-One + Hc + NADPHc => NADPc + Zymosterol | cytosol | - | G_ENSG00000132196 | -
Delta8,24-cholestadien-3beta-ol delta7-delta8-isomerase | Zymosterol => 5alpha-Cholesta-7,24-dien-3beta-ol | cytosol | 5.3.3.5 | G_ENSG00000147155 | -
HMR 1516 | 5alpha-Cholesta-7,24-dien-3beta-ol + Hc + NADPHc + O2c => 7-Dehydrodesmosterol + 2 H2Oc + NADPc | cytosol | - | G_ENSG00000109929 | -
7-Dehydrocholesterol Reductase | 7-Dehydrodesmosterol + Hc + NADPHc => Desmosterol; 3beta-cholesta-5,24-dien-3-ol + NADPc | cytosol | 1.3.1.21 | - | -
Desmosterol reductase | Desmosterol; 3beta-cholesta-5,24-dien-3-ol + Hc + NADPHc => cholesterolc + NADPc | cytosol | 1.3.1.72 | - | -
cHMGCS | acetoacetylCoAc + acetylCoAc + H2Oc => CoAc + Hc + HMGCoAc | cytosol | 2.3.3.10 | G_ENSG00000112972 | -
Squalene monooxygenase | Hc + NADPHc + O2c + Squalene => S Squalene 2 3 epoxide + H2Oc + NADPc | cytosol | 1.14.13.132, 1.14.14.17, 1.14.99.7 | G_ENSG00000104549 | -
Sterol 14Alpha-Demethylase | Hc + Lanosterol + NADPHc + O2c => 4,4-Dimethyl-14Alpha-Hydroxymethyl-5Alpha-Cholesta-8,24-Dien-3Beta-Ol + H2Oc + NADPc | cytosol | - | G_ENSG00000001630 | -
Sterol 14Alpha-Demethylase | 4,4-Dimethyl-14Alpha-Hydroxymethyl-5Alpha-Cholesta-8,24-Dien-3Beta-Ol + Hc + NADPHc + O2c => 4,4-Dimethyl-14Alpha-Formyl-5Alpha-Cholesta-8,24-Dien-3Beta-Ol + 2 H2Oc + NADPc | cytosol | - | G_ENSG00000001630 | -
Sterol 14Alpha-Demethylase | 4,4-Dimethyl-14Alpha-Formyl-5Alpha-Cholesta-8,24-Dien-3Beta-Ol + NADPHc + O2c => 4,4-dimethylcholesta-8-14-24-trienol + formatec + H2Oc + NADPc | cytosol | - | G_ENSG00000001630 | -
Methylsterol Monooxygenase | 4,4-dimethylzymosterol + Hc + NADPHc + O2c => 4-Hydroxymethyl-4-Methyl-5-Cholesta-8,24-Dien-3-Ol + H2Oc + NADPc | cytosol | - | G_ENSG00000052802 or G_ENSG00000170271 | -
Methylsterol Monooxygenase | 4-Hydroxymethyl-4-Methyl-5-Cholesta-8,24-Dien-3-Ol + Hc + NADPHc + O2c => 4-Formyl-4-Methyl-5-Cholesta-8,24-Dien-3-Ol + 2 H2Oc + NADPc | cytosol | - | G_ENSG00000052802 or G_ENSG00000170271 | -
Methylsterol Monooxygenase | 4-Formyl-4-Methyl-5-Cholesta-8,24-Dien-3-Ol + Hc + NADPHc + O2c => 4-Methylzymosterol-intermediate-1 + H2Oc + NADPc | cytosol | - | G_ENSG00000052802 or G_ENSG00000170271 | -
mHMGCS | acetoAcCoAm + acetylCoAm + H2Om => CoAm + Hm + HMGCoAm | mitochondrium | 2.3.3.10 | G_ENSG00000134240 | -

Genes: G_ENSG00000112972, G_ENSG00000079459, G_ENSG00000104549, G_ENSG00000001630, G_ENSG00000052802, G_ENSG00000170271, G_ENSG00000147383, G_ENSG00000183305, G_ENSG00000132196, G_ENSG00000147155, G_ENSG00000109929, G_ENSG00000134240

Subsystem: Cholesterol metabolism